Path2Models BMID000000140494: Glycolysis / Gluconeogenesis
Organism: Marivirga tractuosa (strain ATCC 23168 / DSM 4126 / NBRC 15989 / NCIMB 1408 / VKM B-1430 / H-43)
39 reactions and 66 genes.
The model assigns no subsystems; reactions are grouped by the KEGG pathway of their KEGG reaction, so a group may be only a fragment of its pathway. Arrows are two-way because the pipeline did not curate directions.

1. D-fructose-1,6-bisphosphate D-glyceraldehyde-3-phosphate-lyase (glycerone-phosphate-forming) (MNXR2184_i), EC 4.1.2.13
   D-fructofuranose 1,6-bisphosphate(4-) ⇌ D-glyceraldehyde 3-phosphate + glycerone phosphate  (intracellular)
   Genes: Ftrac_0728 or Ftrac_2063 or MetaCyc_GI2X_740_MONOMER or MetaCyc_GI2X_2094_MONOMER

2. D-glyceraldehyde-3-phosphate:NAD+ oxidoreductase (phosphorylating) (MNXR2549_i), EC 1.2.1.12, 1.2.1.13, 1.2.1.59
   H(+) + NADH(2-) + 3-phosphonato-D-glyceroyl phosphate(4-) ⇌ D-glyceraldehyde 3-phosphate + NAD(+) + phosphate  (intracellular)
   Genes: Ftrac_0064 or Ftrac_2076 or MetaCyc_GI2X_65_MONOMER

3. D-glyceraldehyde-3-phosphate aldose-ketose-isomerase (MNXR5115_i), EC 5.3.1.1
   glycerone phosphate ⇌ D-glyceraldehyde 3-phosphate  (intracellular)
   Genes: Ftrac_2600 or MetaCyc_GI2X_2635_MONOMER

4. D-glyceraldehyde-3-phosphate:NADP+ oxidoreductase (phosphorylating) (MNXR2550_i), EC 1.2.1.13, 1.2.1.59
   H(+) + 3-phosphonato-D-glyceroyl phosphate(4-) + NADPH ⇌ NADP(+) + D-glyceraldehyde 3-phosphate + phosphate  (intracellular)
   Genes: Ftrac_2076 or Ftrac_0064 or MetaCyc_GI2X_2107_MONOMER

5. Ethanol:NADP+ oxidoreductase (MNXR649_i), EC 1.1.1.1, 1.1.1.184, 1.1.1.191, 1.1.1.2, 1.1.1.21, 1.1.1.215, 1.1.1.263, 1.1.1.265, 1.1.1.283, 1.1.1.71, 1.1.1.72, 1.1.1.79, 1.1.1.91
   H(+) + NADPH + acetaldehyde ⇌ ethanol + NADP(+)  (intracellular)
   Genes: Ftrac_3685

6. ethanol:NAD+ oxidoreductase (MNXR648_i), EC 1.1.1.1, 1.1.1.6, 1.1.1.71, 1.1.1.78
   H(+) + NADH(2-) + acetaldehyde ⇌ ethanol + NAD(+)  (intracellular)
   Genes: Ftrac_3685

7. ethanol:cytochrome c oxidoreductase (MNXR59803_i), EC 1.1.2.8
   2 H(+) + 2 ferrocytochrome c + acetaldehyde ⇌ 2 ferricytochrome c + ethanol  (intracellular)
   Genes: Ftrac_3685

8. ethanol:cytochrome c oxidoreductase (MNXR61040_i), EC 1.1.2.7
   2 H(+) + 2 a reduced cytochrome cL + acetaldehyde ⇌ ethanol + 2 Cytochrome cL  (intracellular)
   Genes: Ftrac_3685

9. Acetaldehyde:NAD+ oxidoreductase (MNXR657_i), EC 1.17.1.4, 1.2.1.18, 1.2.1.19, 1.2.1.21, 1.2.1.22, 1.2.1.24, 1.2.1.28, 1.2.1.3, 1.2.1.31, 1.2.1.32, 1.2.1.36, 1.2.1.39, 1.2.1.41, 1.2.1.46, 1.2.1.47, 1.2.1.48, 1.2.1.5, 1.2.1.69, 1.2.1.8, 1.5.1.12
   H2O + acetaldehyde + NAD(+) ⇌ 2 H(+) + NADH(2-) + acetate  (intracellular)
   Genes: Ftrac_0952 or Ftrac_2230 or Ftrac_2443 or MetaCyc_GI2X_617_MONOMER or MetaCyc_GI2X_2261_MONOMER or MetaCyc_GI2X_2477_MONOMER or MetaCyc_GI2X_2868_MONOMER

10. Acetate:CoA ligase (AMP-forming) (MNXR453_i), EC 6.2.1.1
   diphosphate(3-) + AMP + acetyl-CoA(4-) ⇌ CoA + acetate + ATP  (intracellular)
   Genes: Ftrac_1923 or MetaCyc_GI2X_1954_MONOMER

11. Acetaldehyde:NADP+ oxidoreductase (MNXR658_i), EC 1.2.1.3, 1.2.1.4, 1.2.1.5
   H2O + NADP(+) + acetaldehyde ⇌ 2 H(+) + acetate + NADPH  (intracellular)
   Genes: Ftrac_0952 or Ftrac_2230 or Ftrac_2443

12. Acetate:CoA ligase (ADP-forming) (MNXR9724_i), EC 6.2.1.13
   CoA + acetate + ATP ⇌ acetyl-CoA(4-) + ADP + phosphate  (intracellular)
   Genes: Ftrac_1923

13. acetyl-CoA:enzyme N6-(dihydrolipoyl)lysine S-acetyltransferase (MNXR15075_i), EC 2.3.1.12
   dihydrolipoylprotein + acetyl-CoA(4-) ⇌ CoA + [Dihydrolipoyllysine-residue acetyltransferase] S-acetyldihydrolipoyllysine  (intracellular)
   Genes: Ftrac_0743 or Ftrac_0194 or Ftrac_0884 or Ftrac_1733 or Ftrac_2510 or Ftrac_3319

14. R03270 (MNXR59470_i), EC 1.2.4.1
   H(+) + [Dihydrolipoyllysine-residue acetyltransferase] S-acetyldihydrolipoyllysine + Thiamine diphosphate ⇌ 2-Hydroxyethyl-ThPP + Enzyme N6-(lipoyl)lysine  (intracellular)
   Genes: Ftrac_0884 or Ftrac_2510 or Ftrac_0194 or Ftrac_0743 or Ftrac_1733 or Ftrac_3319

15. pyruvate:thiamin diphosphate acetaldehydetransferase (decarboxylating) (MNXR59103_i), EC 1.2.4.1, 2.2.1.6, 4.1.1.1
   H(+) + H(+) + pyruvate + Thiamine diphosphate ⇌ CO(2) + 2-Hydroxyethyl-ThPP  (intracellular)
   Genes: Ftrac_0884 or Ftrac_2510 or Ftrac_1637 or Ftrac_1638 or Ftrac_0194 or Ftrac_0743 or Ftrac_1733 or Ftrac_3319 or MetaCyc_GI2X_900_MONOMER or MetaCyc_GI2X_2545_MONOMER

16. ATP:oxaloacetate carboxy-lyase (transphosphorylating;phosphoenolpyruvate-forming) (MNXR4383_i), EC 4.1.1.49
   CO(2) + ADP + phosphoenolpyruvate ⇌ ATP + oxaloacetate  (intracellular)
   Genes: Ftrac_0195 or Ftrac_3278 or MetaCyc_GI2X_200_MONOMER

17. GTP:oxaloacetate carboxy-lyase (adding GTP;phosphoenolpyruvate-forming) (MNXR55831_i), EC 4.1.1.32
   H(+) + oxaloacetate + GTP ⇌ CO(2) + GDP(2-) + phosphoenolpyruvate  (intracellular)
   Genes: Ftrac_0195 or Ftrac_3278

18. pyruvate:ferredoxin 2-oxidoreductase (CoA-acetylating) (MNXR56605_i), EC 1.2.7.-, 1.2.7.1
   H(+) + CO(2) + reduced ferredoxin + acetyl-CoA(4-) ⇌ CoA + oxidized ferredoxin + pyruvate  (intracellular)
   Genes: Ftrac_0194 or Ftrac_0743 or Ftrac_0884 or Ftrac_1733 or Ftrac_2510 or Ftrac_3319

19. ATP:pyruvate 2-O-phosphotransferase (MNXR4545_i), EC 2.7.1.40
   pyruvate + ATP ⇌ H(+) + ADP + phosphoenolpyruvate  (intracellular)
   Genes: Ftrac_1175 or Ftrac_2529 or Ftrac_1628 or MetaCyc_GI2X_1193_MONOMER

20. 2-phospho-D-glycerate hydro-lyase (phosphoenolpyruvate-forming) (MNXR1898_i), EC 4.2.1.11
   H2O + phosphoenolpyruvate ⇌ 2-phospho-D-glycerate  (intracellular)
   Genes: Ftrac_3061 or MetaCyc_GI2X_3103_MONOMER

21. 2-Phospho-D-glycerate 2,3-phosphomutase (MNXR4195_i), EC 5.4.2.1, 5.4.2.4
   3-phospho-D-glycerate ⇌ 2-phospho-D-glycerate  (intracellular)
   Genes: Ftrac_1127 or Ftrac_2141 or MetaCyc_GI2X_1144_MONOMER or MetaCyc_GI2X_1868_MONOMER or MetaCyc_GI2X_2172_MONOMER

22. ITP:oxaloacetate carboxy-lyase (adding ITP; phosphoenolpyruvate-forming) (MNXR57656_i), EC 4.1.1.32, 4.1.1.49
   H(+) + CO(2) + phosphoenolpyruvate + IDP ⇌ ITP(3-) + oxaloacetate  (intracellular)
   Genes: Ftrac_0195 or Ftrac_3278

23. enzyme N6-(dihydrolipoyl)lysine:NAD+ oxidoreductase (MNXR60456_i), EC 1.8.1.4
   H(+) + NADH(2-) + Enzyme N6-(lipoyl)lysine ⇌ dihydrolipoylprotein + NAD(+)  (intracellular)
   Genes: Ftrac_0194 or Ftrac_1733 or Ftrac_3319 or Ftrac_0524 or Ftrac_1731 or Ftrac_1732 or Ftrac_1291 or Ftrac_2815 or Ftrac_0743 or Ftrac_0884 or Ftrac_2510

24. ATP:D-fructose-6-phosphate 1-phosphotransferase (MNXR39694_i), EC 2.7.1.11
   H(+) + D-fructofuranose 1,6-bisphosphate(4-) + ADP ⇌ ATP + beta-D-fructofuranose 6-phosphate(2-)  (intracellular)
   Genes: Ftrac_0899 or Ftrac_3083 or Ftrac_2848 or MetaCyc_GI2X_915_MONOMER or MetaCyc_GI2X_3125_MONOMER

25. D-Fructose-1,6-bisphosphate 1-phosphohydrolase (MNXR39683_i), EC 3.1.3.11
   H2O + D-fructofuranose 1,6-bisphosphate(4-) ⇌ beta-D-fructofuranose 6-phosphate(2-) + phosphate  (intracellular)
   Genes: Ftrac_2848 or Ftrac_0899 or Ftrac_3083 or MetaCyc_GI2X_2886_MONOMER

26. alpha-D-Glucose 6-phosphate ketol-isomerase (MNXR35757_i), EC 5.3.1.9
   beta-D-fructofuranose 6-phosphate(2-) ⇌ alpha-D-glucose 6-phosphate(2-)  (intracellular)
   Genes: Ftrac_0794 or Ftrac_1078 or MetaCyc_GI2X_1095_MONOMER

27. alpha-D-Glucose 1-phosphate 1,6-phosphomutase (MNXR34277_i), EC 5.4.2.10, 5.4.2.2, 5.4.2.5, 5.4.2.6, 5.4.2.8
   alpha-D-glucose 6-phosphate(2-) ⇌ alpha-D-glucose 1-phosphate(2-)  (intracellular)
   Genes: Ftrac_0765 or MetaCyc_GI2X_777_MONOMER or MetaCyc_GI2X_2677_MONOMER

28. alpha-D-Glucose 6-phosphate ketol-isomerase (MNXR6501_i), EC 5.1.3.15, 5.3.1.9
   alpha-D-glucose 6-phosphate(2-) ⇌ beta-D-glucose 6-phosphate(2-)  (intracellular)
   Genes: Ftrac_0794 or Ftrac_1078

29. D-glucose-6-phosphate aldose-ketose-isomerase (MNXR31472_i), EC 5.3.1.9
   beta-D-fructofuranose 6-phosphate(2-) ⇌ beta-D-glucose 6-phosphate(2-)  (intracellular)
   Genes: Ftrac_0794 or Ftrac_1078 or MetaCyc_GI2X_1095_MONOMER

30. ATP:beta-D-glucose 6-phosphotransferase (MNXR5673_i), EC 2.7.1.1, 2.7.1.2
   H(+) + beta-D-glucose 6-phosphate(2-) + ADP ⇌ beta-D-glucose + ATP  (intracellular)
   Genes: Ftrac_3085 or Ftrac_3268 or MetaCyc_GI2X_3127_MONOMER

31. Polyphosphate:D-glucose 6-phosphotransferase (MNXR14975_i), EC 2.7.1.63
   beta-D-glucose + an oligophosphate ⇌ an oligophosphate + beta-D-glucose 6-phosphate(2-)  (intracellular)
   Genes: Ftrac_3268 or Ftrac_3085

32. Polyphosphate:D-glucose 6-phosphotransferase (MNXR14977_i), EC 2.7.1.63
   an oligophosphate + alpha-D-glucose ⇌ an oligophosphate + alpha-D-glucose 6-phosphate(2-)  (intracellular)
   Genes: Ftrac_3268 or Ftrac_3085

33. ATP:alpha-D-glucose 6-phosphotransferase (MNXR14890_i), EC 2.7.1.1, 2.7.1.2
   H(+) + alpha-D-glucose 6-phosphate(2-) + ADP ⇌ ATP + alpha-D-glucose  (intracellular)
   Genes: Ftrac_3085 or Ftrac_3268

34. alpha-D-Glucose 6-phosphate phosphohydrolase (MNXR14892_i), EC 3.1.3.9
   H2O + alpha-D-glucose 6-phosphate(2-) ⇌ phosphate + alpha-D-glucose  (intracellular)
   Genes: Ftrac_3085 or Ftrac_3268

35. ADP:D-glucose 6-phosphotransferase (MNXR18584_i), EC 2.7.1.147
   H(+) + AMP + alpha-D-glucose 6-phosphate(2-) ⇌ ADP + alpha-D-glucose  (intracellular)
   Genes: Ftrac_3085 or Ftrac_3268

36. D-glucose 1-epimerase (MNXR6549_i), EC 5.1.3.3
   beta-D-glucose ⇌ alpha-D-glucose  (intracellular)

37. ADP:D-glucose 6-phosphotransferase (MNXR18585_i), EC 2.7.1.147
   H(+) + AMP + beta-D-glucose 6-phosphate(2-) ⇌ beta-D-glucose + ADP  (intracellular)
   Genes: Ftrac_3085 or Ftrac_3268

38. ADP:D-fructose-6-phosphate 1-phosphotransferase (MNXR39702_i), EC 2.7.1.146
   H(+) + AMP + D-fructofuranose 1,6-bisphosphate(4-) ⇌ ADP + beta-D-fructofuranose 6-phosphate(2-)  (intracellular)
   Genes: Ftrac_0899 or Ftrac_2848 or Ftrac_3083

39. ATP:3-phospho-D-glycerate 1-phosphotransferase (MNXR4189_i), EC 2.7.2.3
   3-phosphonato-D-glyceroyl phosphate(4-) + ADP ⇌ 3-phospho-D-glycerate + ATP  (intracellular)
   Genes: Ftrac_3524 or MetaCyc_GI2X_3573_MONOMER

Genes: Ftrac_0728, Ftrac_2063, MetaCyc_GI2X_740_MONOMER, MetaCyc_GI2X_2094_MONOMER, Ftrac_0952, Ftrac_2230, Ftrac_2443, MetaCyc_GI2X_617_MONOMER, MetaCyc_GI2X_2261_MONOMER, MetaCyc_GI2X_2477_MONOMER, MetaCyc_GI2X_2868_MONOMER, Ftrac_3685, Ftrac_0884, Ftrac_2510, Ftrac_1637, Ftrac_1638, Ftrac_0194, Ftrac_0743, Ftrac_1733, Ftrac_3319, MetaCyc_GI2X_900_MONOMER, MetaCyc_GI2X_2545_MONOMER, Ftrac_1175, Ftrac_2529, Ftrac_1628, MetaCyc_GI2X_1193_MONOMER, Ftrac_3061, MetaCyc_GI2X_3103_MONOMER, Ftrac_1127, Ftrac_2141, MetaCyc_GI2X_1144_MONOMER, MetaCyc_GI2X_1868_MONOMER, MetaCyc_GI2X_2172_MONOMER, Ftrac_0064, Ftrac_2076, MetaCyc_GI2X_65_MONOMER, Ftrac_2600, MetaCyc_GI2X_2635_MONOMER, Ftrac_0899, Ftrac_3083, Ftrac_2848, MetaCyc_GI2X_915_MONOMER, MetaCyc_GI2X_3125_MONOMER, MetaCyc_GI2X_2886_MONOMER, Ftrac_0794, Ftrac_1078, MetaCyc_GI2X_1095_MONOMER, Ftrac_0765, MetaCyc_GI2X_777_MONOMER, MetaCyc_GI2X_2677_MONOMER, Ftrac_3085, Ftrac_3268, MetaCyc_GI2X_3127_MONOMER, Ftrac_0524, Ftrac_1731, Ftrac_1732, Ftrac_1291, Ftrac_2815, Ftrac_3524, MetaCyc_GI2X_3573_MONOMER, Ftrac_0195, Ftrac_3278, MetaCyc_GI2X_200_MONOMER, MetaCyc_GI2X_2107_MONOMER, Ftrac_1923, MetaCyc_GI2X_1954_MONOMER